One subsystem of Gut microbiome atlas model msp_0903, a genome-scale metabolic model of Oscillibacter sp. 57 20 (metagenomic species pangenome msp_0903): 10 reactions.
The model file names no subsystems; reactions are grouped by the subsystem or pathway that their identifiers have in BiGG, VMH, KEGG or MetaCyc, so a group may be only a fragment of its pathway.

1. (S)-Lactate:ferricytochrome-c 2-oxidoreductase, EC 1.1.2.3
   2 Cytochrome c3+ + L-Lactate → Pyruvate + 2 H+ + 2 Cytochrome c2+  (cytosol)

2. Acetyl-CoA:formate C-acetyltransferase, EC 2.3.1.54
   CoA + Pyruvate → Acetyl-CoA + Formate  (cytosol)

3. Acetyl-CoA:propanoate CoA-transferase, EC 2.8.3.1
   Acetyl-CoA + Propionate ⇌ Acetate + Propionyl-CoA  (cytosol)

4. (S)-Malate:NADP+ oxidoreductase(oxaloacetate-decarboxylating), EC 1.1.1.38, 1.1.1.39, 1.1.1.40, 4.1.1.3
   NAD + L-Malate ⇌ NADH + CO2 + Pyruvate  (cytosol)

5. (S)-Malate:NADP+ oxidoreductase(oxaloacetate-decarboxylating), EC 1.1.1.38, 1.1.1.39, 1.1.1.40, 4.1.1.3
   NADP + L-Malate ⇌ NADPH + CO2 + Pyruvate  (cytosol)

6. ATP:pyruvate,orthophosphate phosphotransferase, EC 2.7.9.1
   PPi + AMP + Phosphoenolpyruvate → ATP + Phosphate + Pyruvate + H+  (cytosol)

7. Oxaloacetate carboxy-lyase, EC 4.1.1.3
   Oxaloacetate + H+ → CO2 + Pyruvate  (cytosol)

8. S-(2-Hydroxyacyl)glutathione hydrolase, EC 3.1.2.6
   H2O + (R)-S-Lactoylglutathione → GSH + H+ + D-Lactate  (cytosol)

9. NTP:pyruvate O2-phosphotransferase, EC 2.7.1.40
   Phosphoenolpyruvate + NDP → Pyruvate + NTP  (cytosol)

10. (R)-S-Lactoylglutathione methylglyoxal-lyase (isomerizing), EC 4.4.1.5
   (R)-S-Lactoylglutathione → GSH + 2-Oxopropanal  (cytosol)

Subsystem: Pyruvate metabolism